One subsystem of Path2Models BMID000000142619, a genome-scale metabolic model of Mycobacterium smegmatis JS623: 3 reactions and 2 genes.
The model assigns no subsystems; reactions are grouped by the KEGG pathway of their KEGG reaction, so a group may be only a fragment of its pathway. Arrows are two-way because the pipeline did not curate directions.

reaction | equation | compartment | EC | gene rule | PMID
1-Acyl-glycerone-3-phosphate:long-chain-alcohol O-3-phospho-2-oxopropanyltransferase | 1-acylglycerone 3-phosphate + fatty alcohol ⇌ Long-chain acid anion + O-alkylglycerone phosphate | intracellular | 2.5.1.26 | Mycsm_03988 | -
Plasmenylethanolamine ethanolamine phosphohydrolase | H(+) + phosphoethanolamine + 1-O-(alk-1-enyl)-2-O-acylglycerol ⇌ 1-(alk-1-enyl)-2-acyl-sn-glycero-3-phosphoethanolamine + H2O | intracellular | 3.1.4.3 | Mycsm_02250 | -
R07384 | H(+) + 1-(alk-1-enyl)-2-acyl-sn-glycero-3-phosphoethanolamine + CMP ⇌ 1-O-(alk-1-enyl)-2-O-acylglycerol + CDP-ethanolamine(1-) | intracellular | 2.7.8.1 | Mycsm_02250 | -

Genes: Mycsm_03988, Mycsm_02250

Subsystem: Ether lipid metabolism